778 (emmaatlls/git_repository_emma): Alternate Carbon and Nitrogen source, Hydroxy proline metabolism
Organism: an organism or community that the file does not name
3 reactions and 2 genes.
The model file names no subsystems; reactions are grouped by the subsystem or pathway that their identifiers have in BiGG, VMH, KEGG or MetaCyc, so a group may be only a fragment of its pathway.

1. 4 hydroxyproline epimerase (4HPROE)
   Trans 4 Hydroxy L proline ⇌ Cis 4 Hydroxy D proline  (cytosol)

2. Cis 4 hydroxy D proline oxidase (4HDPROO)
   Cis 4 Hydroxy D proline + 2 Ferricytochrome c C42H52FeN8O6S2 → 1 pyrroline 4 hydroxy 2 carboxylate + 2 Ferrocytochrome c C42H53FeN8O6S2 + H+  (cytosol)
   Genes: CMBLPF_00780

3. 1 Pyrroline 4 hydroxy 2 carboxylate aminohydrolase  decyclizing (1PY4h3cAH)
   1 pyrroline 4 hydroxy 2 carboxylate + H2O + H+ → 2 5 Dioxopentanoate + Ammonium  (cytosol)
   Genes: CMBLPF_00773

Genes: CMBLPF_00773, CMBLPF_00780